Clostridium difficile 630 (csbl/Jenior_CdifficileGENRE_2021): Glyoxylate and dicarboxylate metabolism
Organism: Clostridioides difficile 630
9 reactions and 6 genes.
The model file names no subsystems; reactions are grouped by the subsystem or pathway that their identifiers have in BiGG, VMH, KEGG or MetaCyc, so a group may be only a fragment of its pathway.

1. (3R)-3-Hydroxybutanoyl-CoA hydro-lyase, EC 4.2.1.55
   (R)-3-Hydroxybutanoyl-CoA <-> H2O + Crotonyl-CoA  (cytosol)
   Genes: 272563.8.peg.1109 or 272563.8.peg.837

2. (R)-Glycerate:NAD+ oxidoreductase, EC 1.1.1.60
   NAD + Glycerate <-> NADH + H+ + Tartronate semialdehyde  (cytosol)
   Genes: 272563.8.peg.2940 or 272563.8.peg.2940

3. (R)-Glycerate:NADP+ oxidoreductase, EC 1.1.1.60
   NADP + Glycerate <-> NADPH + H+ + Tartronate semialdehyde  (cytosol)
   Genes: 272563.8.peg.2940 or 272563.8.peg.2940

4. Oxalate:CoA ligase (AMP-forming), EC 6.2.1.8
   ATP + CoA + Oxalate -> PPi + AMP + Oxalyl-CoA  (cytosol)
   Genes: 272563.8.peg.3596

5. glycine synthase, EC 1.4.4.2, 1.8.1.4, 2.1.2.10
   NAD + Glycine + Tetrahydrofolate <-> NADH + CO2 + NH3 + 5-10-Methylenetetrahydrofolate  (cytosol)
   Genes: 272563.8.peg.240

6. 4-hydroxy-2-oxoglutarate glyoxylate-lyase (pyruvate-forming), EC 4.1.3.16, 4.1.3.42
   4-Hydroxy-2-oxoglutarate <-> Pyruvate + Glyoxalate  (cytosol)

7. glyoxylate carboxy-lyase (dimerizing; tartronate-semialdehyde-forming), EC 4.1.1.47
   2 Glyoxalate + H+ -> CO2 + Tartronate semialdehyde  (cytosol)

8. 2-Phosphoglycolate phosphohydrolase, EC 3.1.3.18
   H2O + 2-Phosphoglycolate -> Phosphate + Glycolate  (cytosol)
   Genes: 272563.8.peg.3777

9. hydroxypyruvate carboxy-lyase (glycolaldehyde-forming), EC 4.1.1.40
   H+ + Hydroxypyruvate <-> CO2 + Glycolaldehyde  (cytosol)